Pathway: RNA degradation - Mycobacterium avium subsp. avium
KEGG pathway mavm03018
Organism: Mycobacterium avium subsp. avium (Prokaryotes > Bacteria > Actinomycetota > Mycobacterium)
Projected from a reference pathway through KEGG orthologs, so not all of it need apply to this organism.
Only part of this genome's gene assignments is listed here.
Class: Genetic Information Processing > Folding, sorting and degradation

The correct processing, quality control and turnover of cellular RNA molecules are critical to many aspects in the expression of genetic information. In eukaryotes, two major pathways of mRNA decay exist and both pathways are initiated by poly(A) shortening of the mRNA. In the 5' to 3' pathway, this is followed by decapping which then permits the 5' to 3' exonucleolytic degradation of transcripts. In the 3' to 5' pathway, the exosome, a large multisubunit complex, plays a key role. The exosome exists in archaeal cells, too. In bacteria, endoribonuclease E, a key enzyme involved in RNA decay and processing, organizes a protein complex called degradosome. RNase E or R interacts with the phosphate-dependent exoribonuclease polynucleotide phosphorylase, DEAD-box helicases, and additional factors in the RNA-degrading complex.

Genes:
- ppk (MAA44156_00867): polyphosphate kinase [K00937; EC 2.7.4.1]
- pnp (MAA44156_01995): polyribonucleotide nucleotidyltransferase [K00962; EC 2.7.7.8]
- eno_1 (MAA44156_00748): enolase 1/2/3 [K01689; EC 4.2.1.11]
- eno_2 (MAA44156_03100): enolase 1/2/3 [K01689; EC 4.2.1.11]
- rho (MAA44156_02801): transcription termination factor Rho [K03628]
- dnaK_2 (MAA44156_04248): molecular chaperone DnaK [K04043]
- groL_1 (MAA44156_03809): chaperonin GroEL [K04077; EC 5.6.1.7]
- groL_2 (MAA44156_04149): chaperonin GroEL [K04077; EC 5.6.1.7]
- deaD (MAA44156_02861): ATP-dependent RNA helicase DeaD [K05592; EC 5.6.2.7]
- rng (MAA44156_02584): ribonuclease E [K08300; EC 3.1.26.12]
